Path2Models BMID000000141286: Reactions with no subsystem (part 3 of 3)
Organism: Methanococcus maripaludis (strain S2 / LL)
346 reactions and 276 genes.

reaction | equation | compartment | EC | gene rule | PMID
MNXR23864_i | H(+) + NADPH + a 3-oxo-hexanoyl-[acp] <-> an (R)-3-hydroxyhexanoyl-[acp] + NADP(+) | intracellular | 1.1.1.100 | - | -
MNXR23865_i | H2O + a trans hex-2-enoyl-[acp] <-> an (R)-3-hydroxyhexanoyl-[acp] | intracellular | 4.2.1.59 | MetaCyc_GJ77_594_MONOMER | -
MNXR23878_i | H(+) + NADPH + a 3-oxo-myristoyl-[acp] <-> NADP(+) + an (3R)-3-hydroxymyristoyl-[acp] | intracellular | 1.1.1.100 | - | -
MNXR23879_i | H2O + a trans tetradec-2-enoyl-[acp] <-> an (3R)-3-hydroxymyristoyl-[acp] | intracellular | 4.2.1.59 | - | -
MNXR23868_i | H(+) + NADPH + a 3-oxo-octanoyl-[acp] <-> a (R)-3-hydroxyoctanoyl-[acp] + NADP(+) | intracellular | 1.1.1.100 | - | -
MNXR20007_i | H2O + a trans oct-2-enoyl-[acp] <-> a (R)-3-hydroxyoctanoyl-[acp] | intracellular | 4.2.1.59 | - | -
RXN3O-5293 | a stearoyl-[acp] + NADP(+) <-> a trans-octadec-2-enoyl-[acp] + NADPH + H(+) | intracellular | - | MetaCyc_GJ77_594_MONOMER | -
MNXR23933_i | a trans-octadec-2-enoyl-[acp] + H2O <-> a (R)-3-hydroxystearoyl-[acp] | intracellular | 4.2.1.59 | - | -
MNXR23932_i | H(+) + a 3-oxo-stearoyl-[acp] + NADPH <-> a (R)-3-hydroxystearoyl-[acp] + NADP(+) | intracellular | 1.1.1.100 | - | -
MNXR23861_i | H(+) + NADPH + an acetoacetyl-[acp] <-> NADP(+) + a (R)-3-hydroxybutanoyl-[acp] | intracellular | 1.1.1.100 | MetaCyc_GJ77_594_MONOMER | -
MNXR20006_i | H2O + a crotonyl-[acp] <-> a (R)-3-hydroxybutanoyl-[acp] | intracellular | 4.2.1.59 | MetaCyc_GJ77_594_MONOMER | -
MNXR23880_i | H(+) + NADPH + a trans tetradec-2-enoyl-[acp] <-> NADP(+) + a myristoyl-[acp] | intracellular | 1.3.1.39 | MetaCyc_GJ77_594_MONOMER | -
MNXR23883_i | H(+) + NADPH + a trans hexadecenoyl-[acp] <-> a palmitoyl-[acp] + NADP(+) | intracellular | 1.3.1.39 | MetaCyc_GJ77_594_MONOMER | -
RXN3O-1803 | a palmitoyl-[acp] + a malonyl-[acp] <-> a 3-oxo-stearoyl-[acp] + CO(2) + holo-[acyl-carrier protein] | intracellular | - | - | -
MNXR37881_i | CO(2) + a 3-oxo-octanoyl-[acp] + holo-[acyl-carrier protein] <-> a malonyl-[acp] + a hexanoyl-[acp] | intracellular | 2.3.1.41 | - | -
MNXR36837_i | CO(2) + a 3-oxoacyl-[acp] + holo-[acyl-carrier protein] <-> a 2,3,4-saturated fatty acyl-[acp] + a malonyl-[acp] | intracellular | 2.3.1.41 | MetaCyc_GJ77_594_MONOMER | -
MNXR20331_i | H(+) + a trans-2-enoyl-[acyl-carrier protein] + NADPH <-> NADP(+) + a 2,3,4-saturated fatty acyl-[acp] | intracellular | 1.3.1.10 | MetaCyc_GJ77_594_MONOMER | -
MNXR62742_i | H(+) + NADPH + a 3-oxo-docosapentaenoyl [acp] <-> NADP(+) + 3R-hydroxy-docosapentaenoyl [acp] | intracellular | 1.1.1.100 | - | -
MNXR23876_i | H(+) + NADPH + a trans dodec-2-enoyl-[acp] <-> NADP(+) + a dodecanoyl-[acp] | intracellular | 1.3.1.39 | MetaCyc_GJ77_594_MONOMER | -
MNXR37884_i | CO(2) + a 3-oxo-myristoyl-[acp] + holo-[acyl-carrier protein] <-> a dodecanoyl-[acp] + a malonyl-[acp] | intracellular | 2.3.1.41 | - | -
MNXR47463_i | CO(2) + an acetoacetyl-[acp] + holo-[acyl-carrier protein] <-> acetyl-[acyl-carrier protein] + a malonyl-[acp] | intracellular | 2.3.1.41 | MetaCyc_GJ77_594_MONOMER | -
MNXR62017_i | H(+) + holo-[acyl-carrier protein] + malonyl-CoA <-> CoA + a malonyl-[acp] | intracellular | 2.3.1.39 | MetaCyc_GJ77_594_MONOMER | -
MNXR63796_i | H(+) + a dodecanoyl-[acp] + malonyl-CoA <-> CoA + CO(2) + a 3-oxo-myristoyl-[acp] | intracellular | 2.3.1.41 | MetaCyc_GJ77_594_MONOMER | -
MNXR63793_i | H(+) + a hexanoyl-[acp] + malonyl-CoA <-> CoA + CO(2) + a 3-oxo-octanoyl-[acp] | intracellular | 2.3.1.41 | MetaCyc_GJ77_594_MONOMER | -
MNXR23866_i | H(+) + NADPH + a trans hex-2-enoyl-[acp] <-> NADP(+) + a hexanoyl-[acp] | intracellular | 1.3.1.39 | - | -
MNXR23892_i | H(+) + a 3-oxo-cis-vaccenoyl-[acp] + NADPH <-> a (R)-3-hydroxy-cis-vaccenoyl-[acp] + NADP(+) | intracellular | 1.1.1.100 | - | -
MNXR23893_i | a (R)-3-hydroxy-cis-vaccenoyl-[acp] <-> a cis-vaccen-2-enoyl-[acp] + H2O | intracellular | 4.2.1.59 | - | -
MNXR20969_i | H(+) + a 3-oxo-cis-Δ9-hexadecenoyl-[acp] + NADPH <-> a 3R-hydroxy cis Δ9-hexadecenoyl-[acp] + NADP(+) | intracellular | 1.1.1.100 | - | -
MNXR64043_i | H(+) + a cis-delta21-3-oxo-C40:1-[acp] + NADPH <-> a cis-delta21-3-hydroxyC40:1-[acp] + NADP(+) | intracellular | 1.1.1.100 | - | -
MNXR64012_i | H(+) + a cis-delta19-3-oxo-C38:1-[acp] + NADPH <-> a cis-delta19-3-hydroxyC38:1-[acp] + NADP(+) | intracellular | 1.1.1.100 | - | -
MNXR64086_i | H(+) + a cis-delta17-3-oxo-C36:1-[acp] + NADPH <-> a cis-delta17-3-hydroxyC36:1-[acp] + NADP(+) | intracellular | 1.1.1.100 | - | -
MNXR64051_i | H(+) + a cis-delta15-3-oxo-C34:1-[acp] + NADPH <-> a cis-delta15-3-hydroxyC34:1-[acp] + NADP(+) | intracellular | 1.1.1.100 | - | -
MNXR64039_i | H(+) + a cis-delta13-3-oxo-C32:1-[acp] + NADPH <-> a cis-delta13-3-hydroxyC32:1-[acp] + NADP(+) | intracellular | 1.1.1.100 | - | -
MNXR64021_i | H(+) + a cis-delta11-3-oxo-C30:1-[acp] + NADPH <-> a cis-delta11-3-hydroxyC30:1-[acp] + NADP(+) | intracellular | 1.1.1.100 | - | -
MNXR64035_i | H(+) + a cis-delta9-3-oxo-C28:1-[acp] + NADPH <-> a cis-delta9-3-hydroxyC28:1-[acp] + NADP(+) | intracellular | 1.1.1.100 | - | -
MNXR64052_i | H(+) + a cis-delta7-3-oxo-C26:1-[acp] + NADPH <-> a cis-delta7-3-hydroxyC26:1-[acp] + NADP(+) | intracellular | 1.1.1.100 | - | -
MNXR64080_i | H(+) + a cis-delta5-3-oxo-C24:1-[acp] + NADPH <-> a cis-delta5-3-hydroxyC24:1-[acp] + NADP(+) | intracellular | 1.1.1.100 | - | -
MNXR24442_i | NADPH + a 3-oxo-behenoyl-[acp] <-> NADP(+) + a (R)-3-hydroxybehenoyl-[acp] | intracellular | 1.1.1.100 | - | -
MNXR24505_i | H2O + a trans-docos-2-enoyl-[acp] <-> a (R)-3-hydroxybehenoyl-[acp] | intracellular | 4.2.1.- | - | -
RXN3O-5304 | a stearoyl-[acp] + CoA <-> stearoyl-CoA(4-) + holo-[acyl-carrier protein] | intracellular | - | MetaCyc_GJ77_594_MONOMER | -
MNXR20176_i | a biotinylated [BCCP monomer] + diphosphate(3-) + AMP <-> a [biotin-carboxyl-carrier protein monomer] + ATP + biotin | intracellular | 6.3.4.15 | MetaCyc_GJ77_140_MONOMER | -
MNXR24304_i | diphosphate(3-) + AMP + MONOMER0-4166 + phosphate <-> carbamoyl phosphate(2-) + EG10487-MONOMER + ATP | intracellular | 2.1.3.- | MetaCyc_GJ77_161_MONOMER | -
MNXR21418_i | a carboxy-adenylated small subunit of molybdopterin synthase + diphosphate(3-) <-> a small subunit of molybdopterin synthase + ATP | intracellular | 2.7.7.80 | - | -
MNXR63500_i | 2 a small subunit of molybdopterin synthase + molybdopterin(3-) <-> 2 a thiocarboxylated small subunit of molybdopterin synthase + precursor Z + H2O | intracellular | 2.8.1.12 | MetaCyc_GJ77_1266_MONOMER | -
MNXR22178_i | a carboxy-adenylated small subunit of molybdopterin synthase + an [L-cysteine desulfurase]-S-sulfanyl-L-cysteine <-> a thiocarboxylated small subunit of molybdopterin synthase + AMP + an L-cysteine desulfurase | intracellular | 2.8.1.11 | - | -
MNXR24160_i | L-cysteine zwitterion + an L-cysteine desulfurase <-> L-alanine zwitterion + an [L-cysteine desulfurase]-S-sulfanyl-L-cysteine | intracellular | 2.8.1.7 | - | -
MNXR5047_i | H2O + thiamine(1+) monophosphate(2-) <-> thiamine(1+) + phosphate | intracellular | 3.1.3.2 | MetaCyc_GJ77_1081_MONOMER | -
MNXR64198_i | thioredoxin <-> thioredoxin disulfide + 2 e(-) | intracellular | - | - | -
MNXR63926_i | thioredoxin + alkyl hydroperoxide <-> thioredoxin disulfide + H2O + a primary alcohol | intracellular | 1.11.1.15 | MetaCyc_GJ77_1205_MONOMER | -
MNXR56440_i: phosphate-monoester phosphohydrolase | a primary alcohol + phosphate <-> phosphate monoester (0) + H2O | intracellular | 3.1.3.1, 3.1.3.2 | MetaCyc_GJ77_1081_MONOMER | -
MNXR61450_i | [protein]-disulfide + H2O + a primary alcohol <-> alkyl hydroperoxide + 2 peptidyl-cysteine | intracellular | 1.11.1.15 | MetaCyc_GJ77_1205_MONOMER | -
MNXR61742_i | protein polypeptide chain <-> a peptide | intracellular | 3.4.11.15, 3.4.11.20, 3.4.11.21, 3.4.11.3, 3.4.11.6, 3.4.18.1, 3.4.21.-, 3.4.21.1, 3.4.21.10, 3.4.21.100, 3.4.21.102, 3.4.21.103, 3.4.21.106, 3.4.21.107, 3.4.21.108, 3.4.21.109, 3.4.21.112, 3.4.21.117, 3.4.21.118, 3.4.21.12, 3.4.21.19, 3.4.21.2, 3.4.21.20, 3.4.21.25, 3.4.21.26, 3.4.21.3, 3.4.21.34, 3.4.21.35, 3.4.21.36, 3.4.21.37, 3.4.21.39, 3.4.21.4, 3.4.21.48, 3.4.21.49, 3.4.21.50, 3.4.21.53, 3.4.21.57, 3.4.21.59, 3.4.21.61, 3.4.21.62, 3.4.21.63, 3.4.21.64, 3.4.21.65, 3.4.21.66, 3.4.21.67, 3.4.21.70, 3.4.21.71, 3.4.21.76, 3.4.21.78, 3.4.21.79, 3.4.21.80, 3.4.21.81, 3.4.21.82, 3.4.21.90, 3.4.21.91, 3.4.21.92, 3.4.21.93, 3.4.21.94, 3.4.21.96, 3.4.21.97, 3.4.21.99, 3.4.22.1, 3.4.22.10, 3.4.22.15, 3.4.22.16, 3.4.22.2, 3.4.22.25, 3.4.22.27, 3.4.22.3, 3.4.22.30, 3.4.22.31, 3.4.22.32, 3.4.22.33, 3.4.22.34, 3.4.22.35, 3.4.22.37, 3.4.22.38, 3.4.22.39, 3.4.22.41, 3.4.22.42, 3.4.22.43, 3.4.22.44, 3.4.22.46, 3.4.22.47, 3.4.22.48, 3.4.22.50, 3.4.22.51, 3.4.22.52, 3.4.22.6, 3.4.22.67, 3.4.22.7, 3.4.22.8, 3.4.23.1, 3.4.23.12, 3.4.23.16, 3.4.23.18, 3.4.23.19, 3.4.23.2, 3.4.23.20, 3.4.23.21, 3.4.23.22, 3.4.23.23, 3.4.23.24, 3.4.23.25, 3.4.23.26, 3.4.23.28, 3.4.23.29, 3.4.23.3, 3.4.23.30, 3.4.23.31, 3.4.23.32, 3.4.23.34, 3.4.23.40, 3.4.23.41, 3.4.23.42, 3.4.23.44, 3.4.23.47, 3.4.23.49, 3.4.23.5, 3.4.24.1, 3.4.24.11, 3.4.24.12, 3.4.24.15, 3.4.24.17, 3.4.24.18, 3.4.24.20, 3.4.24.21, 3.4.24.22, 3.4.24.23, 3.4.24.24, 3.4.24.25, 3.4.24.26, 3.4.24.27, 3.4.24.28, 3.4.24.29, 3.4.24.30, 3.4.24.31, 3.4.24.33, 3.4.24.34, 3.4.24.35, 3.4.24.36, 3.4.24.37, 3.4.24.38, 3.4.24.39, 3.4.24.40, 3.4.24.41, 3.4.24.42, 3.4.24.43, 3.4.24.44, 3.4.24.45, 3.4.24.46, 3.4.24.47, 3.4.24.48, 3.4.24.49, 3.4.24.50, 3.4.24.51, 3.4.24.52, 3.4.24.53, 3.4.24.54, 3.4.24.6, 3.4.24.60, 3.4.24.61, 3.4.24.62, 3.4.24.63, 3.4.24.65, 3.4.24.66, 3.4.24.67, 3.4.24.69, 3.4.24.72, 3.4.24.73, 3.4.24.74, 3.4.24.78, 3.4.24.81, 3.4.24.83, 3.4.24.85, 3.4.25.1, 5.3.4.1 | MetaCyc_GJ77_273_MONOMER or MetaCyc_GJ77_723_MONOMER or MetaCyc_GJ77_1217_MONOMER | -
MNXR61809_i | H2O + a O-sialoglycoprotein <-> a peptide | intracellular | 3.4.24.57 | MetaCyc_GJ77_442_MONOMER | -
MNXR61978_i | acetyl-CoA(4-) + MNXM94345_i <-> an acetylated histone + CoA | intracellular | 2.3.1.48 | MetaCyc_GJ77_1619_MONOMER | -
MNXR22557_i | pyruvate + hydroxylamine <-> H2O + pyruvate oxime | intracellular | - | - | -
MNXR38010_i | ATP + alpha-N-peptidyl-L-glutamate + L-glutamate <-> a [protein] α-L-glu-α-L-glu + ADP + phosphate | intracellular | 6.3.2.- | MetaCyc_GJ77_1642_MONOMER | -
MNXR22215_i | 2 Fe(2+) + 2 dioxygen <-> 2 Fe(3+) + 2 superoxide | intracellular | - | - | -
MNXR64187_i | ADP + phosphate + succinyl-CoA <-> CoA + succinate(2-) + ATP | intracellular | 6.2.1.5 | MetaCyc_GJ77_985_MONOMER or MetaCyc_GJ77_1136_MONOMER | -
MNXR6217_i: 3-isopropylmalate dehydratase | (2S)-2-isopropylmalate(2-) <-> (2R,3S)-3-isopropylmalate(2-) | intracellular | 4.2.1.33 | MMP_RS05930 or MMP_RS00780 or MetaCyc_GJ77_406_MONOMER or MetaCyc_GJ77_157_MONOMER or MetaCyc_GJ77_1180_MONOMER | -
MNXR20792_i | (S)-4,5-dihydroxypentane-2,3-dione <-> (2S,4S)-2-methyl-2,4-dihydroxydihydrofuran-3-one | intracellular | - | - | -
MNXR20794_i | H2O + (2S,4S)-2-methyl-2,4-dihydroxydihydrofuran-3-one <-> (2S,4S)-2-methyl-2,3,3,4-tetrahydroxytetrahydrofuran | intracellular | - | - | -
MNXR62124_i | (S)-4,5-dihydroxypentane-2,3-dione <-> (2R,4S)-2-methyl-2,4-dihydroxydihydrofuran-3-one | intracellular | - | - | -
MNXR62125_i | H2O + (2R,4S)-2-methyl-2,4-dihydroxydihydrofuran-3-one <-> (2R,4S)-2-methyltetrahydrofuran-2,3,3,4-tetrol | intracellular | - | - | -
MNXR37313_i | beta-D-glucose 1-phosphate(2-) <-> alpha-D-glucose 1-phosphate(2-) | intracellular | - | - | -
MNXR37629_i | a long-linear glucan + phosphate <-> a long-linear glucan + alpha-D-glucose 1-phosphate(2-) | intracellular | 2.4.1.1 | MetaCyc_GJ77_1251_MONOMER | -
MNXR22480_i | H2O + a long-linear glucan <-> a short glucan | intracellular | 3.2.1.1 | MetaCyc_GJ77_1325_MONOMER | -
MNXR37145_i | alpha-maltotetraose + alpha-D-glucose 1-phosphate(2-) <-> glycogen + phosphate | intracellular | 2.4.1.1 | MetaCyc_GJ77_1251_MONOMER | -
MNXR19760_i | H2O + glycogen <-> beta-D-glucose + glycogen | intracellular | 3.2.1.3 | MetaCyc_GJ77_1326_MONOMER | -
MNXR39730_i | beta-D-glucose + alpha-maltotetraose <-> alpha-maltotriose + beta-maltose | intracellular | 2.4.1.25 | - | -
MNXR39720_i | H2O + alpha-maltotriose <-> beta-maltose + alpha-D-glucose | intracellular | 3.2.1.20 | - | -
MNXR61672_i | starch + H2O <-> glucose + beta-maltose | intracellular | 3.2.1.1 | MetaCyc_GJ77_1325_MONOMER | -
MNXR61972_i | ADP + alpha-D-glucose <-> ADP-D-glucose + alpha-D-glucose | intracellular | 2.4.1.21 | MetaCyc_GJ77_1328_MONOMER | -
MNXR61869_i | H2O + alpha-D-glucose <-> alpha-maltopentaose + alpha-D-glucose | intracellular | 3.2.1.1 | MetaCyc_GJ77_1325_MONOMER | -
MNXR61734_i | H2O + alpha-D-glucose <-> alpha-maltohexaose + alpha-D-glucose | intracellular | 3.2.1.1, 3.2.1.98 | MetaCyc_GJ77_1325_MONOMER | -
MNXR63885_i | phosphate + alpha-D-glucose <-> alpha-D-glucose 1-phosphate(2-) + alpha-D-glucose | intracellular | 2.4.1.1 | MetaCyc_GJ77_1251_MONOMER | -
MNXR59286_i: 1,4-alpha-D-Glucan:orthophosphate alpha-D-glucosyltransferase | linear maltodextrin + phosphate <-> linear maltodextrin + alpha-D-glucose 1-phosphate(2-) | intracellular | 2.4.1.1 | MetaCyc_GJ77_1251_MONOMER | -
MNXR37839_i | alpha-D-glucose 1-phosphate(2-) <-> a debranched limit dextrin + phosphate | intracellular | 2.4.1.1 | MetaCyc_GJ77_1251_MONOMER | -
MNXR63884_i | H2O + limit dextrin <-> alpha-maltotetraose + a debranched limit dextrin | intracellular | 3.2.1.33 | - | -
MNXR23576_i | H2O + a debranched limit dextrin <-> beta-D-glucose | intracellular | 3.2.1.3 | MetaCyc_GJ77_1326_MONOMER | -
MNXR39737_i | alpha-maltotriose + alpha-D-glucose 1-phosphate(2-) <-> alpha-maltotetraose + phosphate | intracellular | 2.4.1.1 | MetaCyc_GJ77_1251_MONOMER | -
MNXR37560_i | a linear malto-oligosaccharide + phosphate <-> a linear malto-oligosaccharide + alpha-D-glucose 1-phosphate(2-) | intracellular | 2.4.1.1 | MetaCyc_GJ77_1251_MONOMER | -
MNXR61973_i | limit dextrin + alpha-D-glucose 1-phosphate(2-) <-> glycogen + phosphate | intracellular | 2.4.1.1 | MetaCyc_GJ77_1251_MONOMER | -
MNXR18591_i: R09093 | (6R)-5,10-methylenetetrahydrofolate + H2O <-> formaldehyde + (6S)-5,6,7,8-tetrahydrofolate | intracellular | - | - | -
MNXR48354_i | a tRNA pseudouridine38-40 <-> a tRNA uridine38-40 | intracellular | 5.4.99.12 | MetaCyc_GJ77_1040_MONOMER or MetaCyc_GJ77_20_MONOMER or MetaCyc_GJ77_290_MONOMER | -
MNXR21891_i | H2O + ADP ribose 1'',2''-cyclic phosphate <-> H(+) + ADP-D-ribose 1''-phosphate(4-) | intracellular | 3.1.4.- | - | -
MNXR9408_i | H2O + ADP-D-ribose 1''-phosphate(4-) <-> ADP-D-ribose + phosphate | intracellular | 3.1.3.84 | - | -
MNXR62919_i | H2O + phosphatidylglycerophosphate (1-octadecenoyl(9Z), 2-palmitoyl) <-> phosphate + 1-18:1-2-16:0-phosphatidylglycerol | intracellular | 3.1.3.27 | MetaCyc_GJ77_1639_MONOMER | -
MNXR63873_i | single-stranded DNA <-> a short RNA Segment | intracellular | 2.7.7.- | MetaCyc_GJ77_15_MONOMER or MetaCyc_GJ77_84_MONOMER or MetaCyc_GJ77_1320_MONOMER | -
MNXR63854_i | 7-ammoniomethyl-7-deazaguanine + a guanine34 in tRNA <-> a 7-aminomethyl-7-deazaguanosine34 in tRNA + guanine | intracellular | 2.4.2.29 | MetaCyc_GJ77_638_MONOMER | -
MNXR62085_i | H(+) + queuine + a guanine34 in tRNA <-> guanine + queuosine at position 34 of a tRNA | intracellular | 2.4.2.29 | MetaCyc_GJ77_638_MONOMER | -
MNXR61873_i | H2O + N-substituted aminoacyl-tRNA <-> an N-substituted amino acid + polynucleotide | intracellular | 3.1.1.29 | MetaCyc_GJ77_637_MONOMER | -
MNXR62606_i | H2O + Asn-tRNA(Asn) <-> 2 H(+) + L-asparagine zwitterion + tRNA(Asn) | intracellular | 3.1.1.29 | MetaCyc_GJ77_637_MONOMER | -
MNXR20028_i | a 3'-terminal unsaturated sugar + a 5'-phosphopolynucleotide <-> a DNA containing abasic site | intracellular | 4.2.99.18 | MetaCyc_GJ77_565_MONOMER or MetaCyc_GJ77_614_MONOMER | -
MNXR24138_i | a DNA containing a apyrimidinic site <-> a damaged DNA pyrimidine | intracellular | 4.2.99.18 | MetaCyc_GJ77_565_MONOMER or MetaCyc_GJ77_614_MONOMER | -
MNXR11325_i | H(+) + GMP(3-) + adenosylcobalamin 5'-phosphate <-> adenosylcobinamide-GDP + alpha-ribazole 5'-phosphate(2-) | intracellular | 2.7.8.26 | MetaCyc_GJ77_968_MONOMER | -
MNXR24324_i | AMP + RNase II substrate with no poly-A tail <-> RNase II poly-A substrate mRNA | intracellular | 3.1.13.1 | MetaCyc_GJ77_936_MONOMER | -
MNXR56429_i | H(+) + serine zwitterion + phosphate <-> H(+) + O-phosphonatooxyserine(2-) + H2O | intracellular | 3.1.3.3 | MetaCyc_GJ77_569_MONOMER | -
MNXR24194_i | a DNA segment <-> a DNA segment in reverse orientation | intracellular | 5.99.1.- | MetaCyc_GJ77_500_MONOMER or MetaCyc_GJ77_772_MONOMER | -
MNXR63871_i | ADP + single-stranded DNA + phosphate <-> a supercoiled duplex DNA + ATP | intracellular | - | MetaCyc_GJ77_522_MONOMER | -
MNXR19648_i | an AP(apurinic or apyrimidinic) site created by glycosylic bond cleavage <-> AP site removed from DNA | intracellular | 3.1.21.2 | MetaCyc_GJ77_1726_MONOMER | -
MNXR19655_i | DNA combined with exogenous DNA to form a recombinational junction <-> resolution of recombinational junction formation of two intact strands | intracellular | 3.1.22.4 | MetaCyc_GJ77_358_MONOMER | -
MNXR9190_i | a tRNA pseudouridine55 <-> a tRNA uridine55 | intracellular | 5.4.99.25 | MetaCyc_GJ77_107_MONOMER | -
MNXR61838_i | ATP + double-stranded DNA <-> a negatively supercoiled DNA + ADP + phosphate | intracellular | 5.99.1.3 | MetaCyc_GJ77_1019_MONOMER or MetaCyc_GJ77_1474_MONOMER | -
MNXR20040_i | a negatively supercoiled DNA <-> a relaxed DNA | intracellular | 5.99.1.2 | MetaCyc_GJ77_986_MONOMER | -
MNXR4863_i | H(+) + H2O + 2-(sulfomethyl)thiazolidine-4-carboxylate <-> sulfoacetaldehyde + L-cysteine zwitterion | intracellular | - | - | -
MNXR21031_i | (5-hydroxyindol-3-yl)acetaldehyde + L-cysteine zwitterion <-> 5-hydroxyindole thiazolidine carboxylate + H2O | intracellular | - | - | -
MNXR54908_i | H(+) + (S)-lactate + GTP <-> H(+) + (2S)-2-phospholactate + GDP(2-) | intracellular | - | - | -
MNXR61591_i | H(+) + a dolichyl phosphate + GDP-alpha-D-mannose <-> GDP(2-) + a dolichyl β-D-mannosyl phosphate | intracellular | 2.4.1.83 | MetaCyc_GJ77_618_MONOMER or MetaCyc_GJ77_1201_MONOMER | -
MNXR22478_i | starch + H2O <-> a large-branched glucan | intracellular | 3.2.1.1 | MetaCyc_GJ77_1325_MONOMER | -
MNXR62102_i | ATP + cob(I)yrinate a,c-diamide <-> adenosylcob(III)yrinate a,c-diamide + triphosphate(4-) | intracellular | 2.5.1.17 | - | -
MNXR9339_i | H2O + adenosylcobalamin 5'-phosphate <-> adenosylcobalamin + phosphate | intracellular | 3.1.3.73 | MetaCyc_GJ77_1639_MONOMER | -
MNXR62134_i | ATP + L-seryl-tRNA(Sec) <-> ADP + O-phospho-L-seryl-tRNA(Sec) | intracellular | 2.7.1.164 | MetaCyc_GJ77_1528_MONOMER | -
MNXR49336_i | peptidylproline (ω = 180) <-> peptidylproline (ω = 0) | intracellular | 5.2.1.8 | MetaCyc_GJ77_600_MONOMER or MetaCyc_GJ77_1159_MONOMER or MetaCyc_GJ77_1160_MONOMER or MetaCyc_GJ77_1221_MONOMER | -
MNXR49662_i | cellodextrin <-> cellulose + H2O | intracellular | 3.2.1.4 | MetaCyc_GJ77_1147_MONOMER | -
MNXR20822_i | a (R)-3-hydroxycerotoyl-[acp] <-> a trans-hexacos-2-enoyl-[acp] + H2O | intracellular | 2.3.1.- | - | -
MNXR63987_i | H2O + dADP + an oxidized NrdH glutaredoxin-like protein <-> ADP + a reduced NrdH glutaredoxin-like protein | intracellular | 1.17.4.- | - | -
MNXR24365_i | H2O + dATP + an oxidized flavodoxin <-> ATP + a reduced flavodoxin | intracellular | - | - | -
MNXR22264_i | an archaeal preflagellin + H2O <-> a leader sequence + an archaeal flagellin | intracellular | 3.4.23.52 | MetaCyc_GJ77_583_MONOMER | -
MNXR24544_i | a (R)-3-hydroxylignoceroyl-[acp] <-> a trans-tetracos-2-enoyl-[acp] + H2O | intracellular | 2.3.1.- | - | -
MNXR24494_i | a (R)-3-hydroxyarachidoyl-[acp] <-> a trans-eicos-2-enoyl-[acp] + H2O | intracellular | 2.3.1.- | - | -
BIOMASS_REACTION | glycine + L-tyrosine zwitterion + L-aspartate(1-) + L-lysinium(1+) + L-threonine zwitterion + L-isoleucine zwitterion + L-leucine zwitterion + L-valine zwitterion + L-argininium(1+) + L-asparagine zwitterion + glutamate(1-) + L-glutamine zwitterion + L-proline + L-histidine zwitterion + L-alanine zwitterion + L-serine + L-cysteine zwitterion + L-methionine zwitterion + L-phenylalanine + L-tryptophan zwitterion + AMP + GMP(3-) + CMP + UMP(2-) + dAMP + dGMP(2-) + dCMP(2-) + dTMP + glycogen + ATP -> ADP + phosphate + biomass | biomass | - | - | -
MNXR23192_i | H(+) + HSO(3)(-) <-> HSO(3)(-) | intracellular | - | - | -